One subsystem of iAF1260 (Alef125/Biology), a genome-scale metabolic model of an organism or community that the file does not name: 6 reactions.
The model file names no subsystems; reactions are grouped by the subsystem or pathway that their identifiers have in BiGG, VMH, KEGG or MetaCyc, so a group may be only a fragment of its pathway.

1. Glutaminase, EC 1.4.1.13, 1.4.7.1, 3.5.1.2
   gln-L + H2O → glu-L + Ammonium  (periplasm)

2. Glutamine synthetase, EC 6.3.1.2
   ATP C10H12N5O13P3 + glu-L + Ammonium → ADP C10H12N5O10P2 + gln-L + H+ + Phosphate  (cytosol)

3. Glutaminase, EC 1.4.1.13, 1.4.7.1, 3.5.1.2
   gln-L + H2O → glu-L + Ammonium  (cytosol)

4. Glutamate Decarboxylase, EC 4.1.1.15
   glu-L + H+ → 4-Aminobutanoate + CO2  (cytosol)

5. Glutamate dehydrogenase (NADP), EC 1.4.1.13, 1.4.1.3, 1.4.1.4
   glu-L + H2O + Nicotinamide adenine dinucleotide phosphate ⇌ 2-Oxoglutarate + H+ + Nicotinamide adenine dinucleotide phosphate - reduced + Ammonium  (cytosol)

6. Glutamate synthase (NADPH), EC 1.4.1.13
   2-Oxoglutarate + gln-L + H+ + Nicotinamide adenine dinucleotide phosphate - reduced → 2 glu-L + Nicotinamide adenine dinucleotide phosphate  (cytosol)

Subsystem: Glutamate metabolism